HOT1A3_ProkkaAnnotation_gapfill_model_SEED_model (wosnat/HOT1A3-model): Biosynthesis of unsaturated fatty acids
Organism: an organism or community that the file does not name
12 reactions and 4 genes.
The model file names no subsystems; reactions are grouped by the subsystem or pathway that their identifiers have in BiGG, VMH, KEGG or MetaCyc, so a group may be only a fragment of its pathway.

- Acetyl-CoA + (4Z,7Z,10Z,13Z,16Z,19Z)-Docosahexaenoyl-CoA -> CoA + (6Z,9Z,12Z,15Z,18Z,21Z)-3-Oxotetracosahexa-6,9,12,15,18,21-enoyl-CoA in the cytosol_0. rxn07727 (EC 2.3.1.16), encoded by ACZ81_RS06155 or ACZ81_RS02645 or ACZ81_RS08655.
- H2O + alpha-Linolenoyl-CoA -> CoA + 2 H+ + Linolenate in the cytosol_0. rxn11713 (EC 3.1.2.2), encoded by ACZ81_RS06835.
- H2O + (5Z,8Z,11Z,14Z,17Z)-Icosapentaenoyl-CoA -> CoA + 2 H+ + Eicosapentaenoic acid in the cytosol_0. rxn11714 (EC 3.1.2.2), encoded by ACZ81_RS06835.
- H2O + Linoleoyl-CoA -> CoA + 2 H+ + Linoleate in the cytosol_0. Linoleoyl-CoA hydrolase (EC 3.1.2.-, 3.1.2.2), encoded by ACZ81_RS06835.
- H2O + Oleoyl-CoA -> CoA + 2 H+ + Oleate in the cytosol_0. Oleoyl-CoA hydrolase (EC 3.1.2.-, 3.1.2.2), encoded by ACZ81_RS06835.
- H2O + Arachidonyl-CoA -> CoA + 2 H+ + Arachidonate in the cytosol_0. rxn11718 (EC 3.1.2.2), encoded by ACZ81_RS06835.
- H2O + Icosanoyl-CoA -> CoA + 2 H+ + Arachidic acid in the cytosol_0. Icosanoyl-CoA hydrolase (EC 3.1.2.2), encoded by ACZ81_RS06835.
- H2O + (4Z,7Z,10Z,13Z,16Z,19Z)-Docosahexaenoyl-CoA -> CoA + 2 H+ + Docosahexaenoic acid in the cytosol_0. rxn11715 (EC 3.1.2.2), encoded by ACZ81_RS06835.
- H2O + strcoa -> CoA + H+ + ocdca in the cytosol_0. Stearoyl CoA hydrolase (EC 3.1.2.2), encoded by ACZ81_RS06835.
- Acetyl-CoA + (4Z,7Z,10Z,13Z,16Z)-Docosapentaenoyl-CoA -> CoA + (6Z,9Z,12Z,15Z,18Z)-3-Oxotetracosapenta-6,9,12,15,18-enoyl-CoA in the cytosol_0. rxn07743 (EC 2.3.1.16), encoded by ACZ81_RS02645 or ACZ81_RS08655 or ACZ81_RS06155.
- H2O + 8,11,14-Icosatrienoyl-CoA -> CoA + 2 H+ + 8,11,14-Icosatrienoate in the cytosol_0. rxn11717 (EC 3.1.2.2), encoded by ACZ81_RS06835.
- H2O + gamma-Linolenoyl-CoA -> CoA + 2 H+ + Gamolenic acid in the cytosol_0. rxn11716 (EC 3.1.2.2), encoded by ACZ81_RS06835.

Genes: ACZ81_RS06155, ACZ81_RS02645, ACZ81_RS08655, ACZ81_RS06835